Pentose and glucuronate interconversions in Carnobacterium maltaromaticum
Subsystem of Carnobacterium_maltaromaticum_A35_bc79__testmultiplegenomes.RAST.fbamodel (TheMEMOLab/SalmonMicrobialGenomeAtlas_SMGA), a genome-scale metabolic model of Carnobacterium maltaromaticum. It holds 6 reactions and 10 genes.
The model file names no subsystems; reactions are grouped by the subsystem or pathway that their identifiers have in BiGG, VMH, KEGG or MetaCyc, so a group may be only a fragment of its pathway.

1. L-ribulose-5-phosphate 4-epimerase, EC 5.1.3.4
   L-ribulose-5-phosphate <-> D-Xylulose5-phosphate  (cytosol_0)
   Genes: Carnobacterium_maltaromaticum_A35_bc79__testmultiplegenomes.RAST.CDS.1671 or Carnobacterium_maltaromaticum_A35_bc79__testmultiplegenomes.RAST.CDS.1670

2. UTP:alpha-D-glucose-1-phosphate uridylyltransferase, EC 2.7.7.9
   UTP + Glucose-1-phosphate -> PPi + UDP-glucose  (cytosol_0)
   Genes: Carnobacterium_maltaromaticum_A35_bc79__testmultiplegenomes.RAST.CDS.3101 or Carnobacterium_maltaromaticum_A35_bc79__testmultiplegenomes.RAST.CDS.2902

3. UDP glucose NAD plus 6 oxidoreductase, EC 1.1.1.22
   H2O + 2 NAD + UDP-glucose <-> 2 NADH + 3 H+ + UDPglucuronate  (cytosol_0)
   Genes: Carnobacterium_maltaromaticum_A35_bc79__testmultiplegenomes.RAST.CDS.3546

4. 3-dehydro-L-gulonate-6-phosphate carboxy-lyase, EC 4.1.1.85
   H+ + 3-keto-L-gulonate-6-phosphate -> CO2 + L-Xylulose 5-phosphate  (cytosol_0)
   Genes: Carnobacterium_maltaromaticum_A35_bc79__testmultiplegenomes.RAST.CDS.1667 or Carnobacterium_maltaromaticum_A35_bc79__testmultiplegenomes.RAST.CDS.1668

5. L-ribulose-5-phosphate 3-epimerase, EC 5.-.-.-, 5.1.3.1, 5.1.3.22
   L-ribulose-5-phosphate <-> L-Xylulose 5-phosphate  (cytosol_0)
   Genes: Carnobacterium_maltaromaticum_A35_bc79__testmultiplegenomes.RAST.CDS.1669

6. L-Arabitol:NADP+ 1-oxidoreductase, EC 1.1.1.21
   NADP + L-Lyxitol <-> NADPH + H+ + L-Arabinose  (cytosol_0)
   Genes: Carnobacterium_maltaromaticum_A35_bc79__testmultiplegenomes.RAST.CDS.1331 or Carnobacterium_maltaromaticum_A35_bc79__testmultiplegenomes.RAST.CDS.4058